Cardiolipin Biosynthesis CL(a-13:0/i-12:0/i-12:0/18:2(9Z,11Z))[rac] (SMP0430627)

Organism: Mus musculus
Category: Metabolite Pathway / Metabolic

Description
Cardiolipin (CL) is an important component of the inner mitochondrial membrane where it constitutes about 20% of the total lipid composition. It is essential for the optimal function of numerous enzymes that are involved in mitochondrial energy metabolism (Wikipedia). Cardiolipin biosynthesis occurs mainly in the mitochondria, but there also exists an alternative synthesis route for CDP-diacylglycerol that takes place in the endoplasmic reticulum. This second route may supplement this pathway. All membrane-localized enzymes are coloured dark green in the image. First, dihydroxyacetone phosphate (or glycerone phosphate) from glycolysis is used by the cytosolic enzyme glycerol-3-phosphate dehydrogenase [NAD(+)] to synthesize sn-glycerol 3-phosphate. Second, the mitochondrial outer membrane enzyme glycerol-3-phosphate acyltransferase esterifies an acyl-group to the sn-1 position of sn-glycerol 3-phosphate to form 1-acyl-sn-glycerol 3-phosphate (lysophosphatidic acid or LPA). Third, the enzyme 1-acyl-sn-glycerol-3-phosphate acyltransferase converts LPA into phosphatidic acid (PA or 1,2-diacyl-sn-glycerol 3-phosphate) by esterifying an acyl-group to the sn-2 position of the glycerol backbone. PA is then transferred to the inner mitochondrial membrane to continue cardiolipin synthesis. Fourth, magnesium-dependent phosphatidate cytidylyltransferase catalyzes the conversion of PA into CDP-diacylglycerol. Fifth, CDP-diacylglycerol--glycerol-3-phosphate 3-phosphatidyltransferase synthesizes phosphatidylglycerophosphate (PGP). Sixth, phosphatidylglycerophosphatase and protein-tyrosine phosphatase dephosphorylates PGP to form phosphatidylglycerol (PG). Last, cardiolipin synthase catalyzes the synthesis of cardiolipin by transferring a phosphatidyl group from a second CDP-diacylglycerol to PG. It requires a divalent metal cation cofactor.

References
PMID 3027100, PMID 3755721, PMID 3015943, PMID 1721057, PMID 16682971, PMID 16141072